Pathway: Peptidoglycan biosynthesis - Haemophilus influenzae 477
KEGG pathway hiw00550
Organism: Haemophilus influenzae 477 (Prokaryotes > Bacteria > other Gammaproteobacteria > Haemophilus)
Genes are placed on KEGG's reference pathway by orthology. The organism may not use every step.
Class: Metabolism > Glycan biosynthesis and metabolism

Reactions:
UDP-N-acetyl-alpha-D-glucosamine => UDP-N-acetyl-3-(1-carboxyvinyl)-D-glucosamine. Phosphoenolpyruvate + UDP-N-acetyl-alpha-D-glucosamine <=> UDP-N-acetyl-3-(1-carboxyvinyl)-D-glucosamine + Orthophosphate (R00660, EC 2.5.1.7). Catalysed by UDP-N-acetylglucosamine 1-carboxyvinyltransferase: murA (NTHI477_00652).
UDP-N-acetyl-3-(1-carboxyvinyl)-D-glucosamine => UDP-N-acetylmuramate. UDP-N-acetylmuramate + NAD+ <=> UDP-N-acetyl-3-(1-carboxyvinyl)-D-glucosamine + NADH + H+ (R03191, EC 1.3.1.98). Catalysed by UDP-N-acetylmuramate dehydrogenase: murB (NTHI477_01308).
UDP-N-acetylmuramate => UDP-N-acetylmuramoyl-L-alanine. ATP + UDP-N-acetylmuramate + L-Alanine <=> ADP + Orthophosphate + UDP-N-acetylmuramoyl-L-alanine (R03193, EC 6.3.2.8). Catalysed by UDP-N-acetylmuramate--alanine ligase: murC (NTHI477_00598).
UDP-N-acetylmuramoyl-L-alanine => UDP-N-acetylmuramoyl-L-alanyl-D-glutamate. ATP + UDP-N-acetylmuramoyl-L-alanine + D-Glutamate <=> ADP + Orthophosphate + UDP-N-acetylmuramoyl-L-alanyl-D-glutamate (R02783, EC 6.3.2.9). Catalysed by UDP-N-acetylmuramoylalanine--D-glutamate ligase: murD (NTHI477_00601).
UDP-N-acetylmuramoyl-L-alanyl-gamma-D-glutamyl-L-lysine + D-Alanyl-D-alanine => UDPMurNAc(oyl-L-Ala-D-gamma-Glu-L-Lys-D-Ala-D-Ala). ATP + UDP-N-acetylmuramoyl-L-alanyl-gamma-D-glutamyl-L-lysine + D-Alanyl-D-alanine <=> ADP + Orthophosphate + UDPMurNAc(oyl-L-Ala-D-gamma-Glu-L-Lys-D-Ala-D-Ala) (R04573, EC 6.3.2.10). Catalysed by UDP-N-acetylmuramoyl-tripeptide--D-alanyl-D-alanine ligase: murF (NTHI477_00603).
UDPMurNAc(oyl-L-Ala-D-gamma-Glu-L-Lys-D-Ala-D-Ala) + di-trans,poly-cis-Undecaprenyl phosphate => MurAc(oyl-L-Ala-D-gamma-Glu-L-Lys-D-Ala-D-Ala)-diphospho-undecaprenol. UDPMurNAc(oyl-L-Ala-D-gamma-Glu-L-Lys-D-Ala-D-Ala) + di-trans,poly-cis-Undecaprenyl phosphate <=> UMP + MurAc(oyl-L-Ala-D-gamma-Glu-L-Lys-D-Ala-D-Ala)-diphospho-undecaprenol (R05629, EC 2.7.8.13). Catalysed by phospho-N-acetylmuramoyl-pentapeptide-transferase: mraY (NTHI477_00602).
MurAc(oyl-L-Ala-D-gamma-Glu-L-Lys-D-Ala-D-Ala)-diphospho-undecaprenol => Undecaprenyl-diphospho-N-acetylmuramoyl-(N-acetylglucosamine)-L-alanyl-gamma-D-glutamyl-L-lysyl-D-alanyl-D-alanine. MurAc(oyl-L-Ala-D-gamma-Glu-L-Lys-D-Ala-D-Ala)-diphospho-undecaprenol + UDP-N-acetyl-alpha-D-glucosamine <=> Undecaprenyl-diphospho-N-acetylmuramoyl-(N-acetylglucosamine)-L-alanyl-gamma-D-glutamyl-L-lysyl-D-alanyl-D-alanine + UDP (R05662, EC 2.4.1.227). Catalysed by UDP-N-acetylglucosamine--N-acetylmuramyl-(pentapeptide) pyrophosphoryl-undecaprenol N-acetylglucosamine transferase: murG (NTHI477_00599).
UDP-N-acetylmuramoyl-L-alanyl-D-glutamate => UDP-N-acetylmuramoyl-L-alanyl-gamma-D-glutamyl-meso-2,6-diaminopimelate. ATP + UDP-N-acetylmuramoyl-L-alanyl-D-glutamate + meso-2,6-Diaminoheptanedioate <=> ADP + Orthophosphate + UDP-N-acetylmuramoyl-L-alanyl-gamma-D-glutamyl-meso-2,6-diaminopimelate (R02788, EC 6.3.2.13). Catalysed by UDP-N-acetylmuramoyl-L-alanyl-D-glutamate--2,6-diaminopimelate ligase: murE (NTHI477_00604).
UDP-N-acetylmuramoyl-L-alanyl-gamma-D-glutamyl-meso-2,6-diaminopimelate + D-Alanyl-D-alanine => UDP-N-acetylmuramoyl-L-alanyl-D-glutamyl-6-carboxy-L-lysyl-D-alanyl-D-alanine. ATP + UDP-N-acetylmuramoyl-L-alanyl-gamma-D-glutamyl-meso-2,6-diaminopimelate + D-Alanyl-D-alanine <=> ADP + Orthophosphate + UDP-N-acetylmuramoyl-L-alanyl-D-glutamyl-6-carboxy-L-lysyl-D-alanyl-D-alanine (R04617, EC 6.3.2.10). Catalysed by UDP-N-acetylmuramoyl-tripeptide--D-alanyl-D-alanine ligase: murF.
UDP-N-acetylmuramoyl-L-alanyl-D-glutamyl-6-carboxy-L-lysyl-D-alanyl-D-alanine + di-trans,poly-cis-Undecaprenyl phosphate => Undecaprenyl-diphospho-N-acetylmuramoyl-L-alanyl-D-glutamyl-meso-2,6-diaminopimeloyl-D-alanyl-D-alanine. UDP-N-acetylmuramoyl-L-alanyl-D-glutamyl-6-carboxy-L-lysyl-D-alanyl-D-alanine + di-trans,poly-cis-Undecaprenyl phosphate <=> UMP + Undecaprenyl-diphospho-N-acetylmuramoyl-L-alanyl-D-glutamyl-meso-2,6-diaminopimeloyl-D-alanyl-D-alanine (R05630, EC 2.7.8.13). Catalysed by phospho-N-acetylmuramoyl-pentapeptide-transferase: mraY.
Undecaprenyl-diphospho-N-acetylmuramoyl-L-alanyl-D-glutamyl-meso-2,6-diaminopimeloyl-D-alanyl-D-alanine => Undecaprenyl-diphospho-N-acetylmuramoyl-(N-acetylglucosamine)-L-alanyl-D-glutamyl-meso-2,6-diaminopimeloyl-D-alanyl-D-alanine. Undecaprenyl-diphospho-N-acetylmuramoyl-L-alanyl-D-glutamyl-meso-2,6-diaminopimeloyl-D-alanyl-D-alanine + UDP-N-acetyl-alpha-D-glucosamine <=> Undecaprenyl-diphospho-N-acetylmuramoyl-(N-acetylglucosamine)-L-alanyl-D-glutamyl-meso-2,6-diaminopimeloyl-D-alanyl-D-alanine + UDP (R05032, EC 2.4.1.227). Catalysed by UDP-N-acetylglucosamine--N-acetylmuramyl-(pentapeptide) pyrophosphoryl-undecaprenol N-acetylglucosamine transferase: murG.
UDP-N-acetyl-3-(1-carboxyvinyl)-D-glucosamine => UDP-N-acetylmuramate. UDP-N-acetylmuramate + NADP+ <=> UDP-N-acetyl-3-(1-carboxyvinyl)-D-glucosamine + NADPH + H+ (R03192, EC 1.3.1.98). Catalysed by UDP-N-acetylmuramate dehydrogenase: murB.
D-Alanine <=> D-Alanyl-D-alanine. ATP + 2 D-Alanine <=> ADP + Orthophosphate + D-Alanyl-D-alanine (R01150, EC 6.3.2.4). Catalysed by D-alanine-D-alanine ligase: ddlB (NTHI477_00597).
trans,trans-Farnesyl diphosphate => di-trans,poly-cis-Undecaprenyl diphosphate. trans,trans-Farnesyl diphosphate + 8 Isopentenyl diphosphate <=> di-trans,poly-cis-Undecaprenyl diphosphate + 8 Diphosphate (R06447, EC 2.5.1.31). Catalysed by undecaprenyl diphosphate synthase: uppS (NTHI477_00791).

Other genes on the map:
pbpD (NTHI477_00873): Penicillin-binding protein 4 precursor [K03814; EC 2.4.99.28]
mrcA (NTHI477_01553): Penicillin-binding protein A [K05366; EC 2.4.99.28, 3.4.16.4]
mrcB (NTHI477_00016): Murein polymerase [K05365; EC 2.4.99.28, 3.4.16.4]
ftsW (NTHI477_00600): Cell division protein FtsW [K03588; EC 2.4.99.28]
mrdB (NTHI477_01059): Rod shape-determining protein RodA [K05837; EC 2.4.99.28]
pbpA (NTHI477_01060): Penicillin-binding protein A [K05515; EC 3.4.16.4]
ftsI (NTHI477_00605): Peptidoglycan synthase FtsI precursor [K03587; EC 3.4.16.4]
dacA (NTHI477_01057): D-alanyl-D-alanine carboxypeptidase dacA precursor [K07258; EC 3.4.16.4]
dacB (NTHI477_00169): D-alanyl-D-alanine carboxypeptidase dacB precursor [K07259; EC 3.4.16.4, 3.4.21.-]
